One subsystem of AGORA2 Bacillus thuringiensis HD 789, a genome-scale metabolic model of Bacillus thuringiensis HD 789, version 2.01: 21 reactions and 12 genes.

1. S-adenosylmethione:2-demthylmenaquinole methyltransferase (menaquinone 8), EC 2.1.1.163
   2-Demethylmenaquinol 8 + S-Adenosyl-L-methionine -> S-Adenosyl-L-homocysteine + H+ + Menaquinol 8  (cytosol)
   MetaNetX MNXR710

2. 2-heptaprenyl-1,4-naphthoquinone methyltransferase (EC 2.1.1.163), EC 2.1.1.-
   S-Adenosyl-L-methionine + Demethylphylloquinone <-> S-Adenosyl-L-homocysteine + H+ + phylloquinone  (cytosol)
   Genes: BTF1_RS13905 or BTF1_RS00880 or BTF1_RS13910
   MetaNetX MNXR74897

3. Chorismate pyruvate lyase, EC 4.1.3.40
   chorismate -> 4-hydroxybenzoate + Pyruvate  (cytosol)
   MetaNetX MNXR1161

4. Hydroxybenzoate octaprenyltransferase, EC 2.5.1.39
   4-hydroxybenzoate + all-trans-Octaprenyl diphosphate -> 3-Octaprenyl-4-hydroxybenzoate + Diphosphate  (cytosol)
   MetaNetX MNXR55621

5. Octaprenyl-hydroxybenzoate decarboxylase, EC 4.1.1.-
   3-Octaprenyl-4-hydroxybenzoate + H+ -> 2-Octaprenylphenol + CO2  (cytosol)
   MetaNetX MNXR3978

6. 2-Octaprenylphenol hydroxylase (anaerobic)
   2-Octaprenylphenol + 2 ATP + 3 H2O + NAD+ -> 2-Octaprenyl-6-hydroxyphenol + 2 ADP + 3 H+ + NADH + 2 phosphate  (cytosol)
   MetaNetX MNXR3981

7. 2-octaprenyl-6-hydroxyphenol methylase, EC 2.1.1.222, 2.1.1.64
   2-Octaprenyl-6-hydroxyphenol + S-Adenosyl-L-methionine -> 2-Octaprenyl-6-methoxyphenol + S-Adenosyl-L-homocysteine + H+  (cytosol)
   MetaNetX MNXR3953

8. 2-octaprenyl-6-methoxyphenol hydroxylase (anaerobic), EC 1.14.13.-
   2-Octaprenyl-6-methoxyphenol + 2 ATP + 3 H2O + NAD+ -> 2-Octaprenyl-6-methoxy-1,4-benzoquinol + 2 ADP + 3 H+ + NADH + 2 phosphate  (cytosol)

9. 2-Octaprenyl-6-methoxy-benzoquinol methylase, EC 2.1.1.201
   2-Octaprenyl-6-methoxy-1,4-benzoquinol + S-Adenosyl-L-methionine -> 2-Octaprenyl-3-methyl-6-methoxy- 1,4-benzoquinol + S-Adenosyl-L-homocysteine + H+  (cytosol)
   MetaNetX MNXR69584

10. 2-Octaprenyl-3-methyl-6-methoxy-1,4-benzoquinol hydroxylase (anaerobic), EC 1.14.13.-
   2-Octaprenyl-3-methyl-6-methoxy- 1,4-benzoquinol + 2 ATP + 3 H2O + NAD+ -> 2-Octaprenyl-3-methyl-5-hydroxy-6-methoxy-1,4-benzoquinol + 2 ADP + 3 H+ + NADH + 2 phosphate  (cytosol)
   MetaNetX MNXR69587

11. 3-Dimethylubiquinonol 3-methyltransferase, EC 2.1.1.64
   2-Octaprenyl-3-methyl-5-hydroxy-6-methoxy-1,4-benzoquinol + S-Adenosyl-L-methionine -> S-Adenosyl-L-homocysteine + H+ + Ubiquinol-8  (cytosol)
   MetaNetX MNXR1632

12. isochorismate synthase, EC 5.4.99.6
   chorismate <-> Isochorismate  (cytosol)
   Genes: 1217737.3.4607.peg
   MetaNetX MNXR3070

13. 2-succinyl-5-enolpyruvyl-6-hydroxy-3-cyclohexene-1-carboxylic-acid synthase, EC 2.2.1.9
   2-Oxoglutarate + H+ + Isochorismate -> 2-Succinyl-5-enolpyruvyl-6-hydroxy-3-cyclohexene-1-carboxylate + CO2  (cytosol)
   Genes: 1217737.3.4606.peg
   MetaNetX MNXR57284

14. 2-succinyl-6-hydroxy-2,4-cyclohexadiene-1-carboxylate synthase, EC 4.2.99.20
   2-Succinyl-5-enolpyruvyl-6-hydroxy-3-cyclohexene-1-carboxylate -> 2-Succinyl-6-hydroxy-2,4-cyclohexadiene-1-carboxylate + Pyruvate  (cytosol)
   Genes: 1217737.3.4605.peg
   MetaNetX MNXR57288

15. O-succinylbenzoate-CoA synthase, EC 4.2.1.-
   2-Succinyl-6-hydroxy-2,4-cyclohexadiene-1-carboxylate -> H2O + o-Succinylbenzoate  (cytosol)
   Genes: 1217737.3.4602.peg
   MetaNetX MNXR4945

16. o-succinylbenzoate-CoA ligase, EC 6.2.1.26
   ATP + CoA + o-Succinylbenzoate -> AMP + Diphosphate + O-Succinylbenzoyl-CoA  (cytosol)
   Genes: 1217737.3.4603.peg
   MetaNetX MNXR4944

17. 1,4-dihydroxy-2-naphthoyl-CoA synthase
   H+ + O-Succinylbenzoyl-CoA -> 1,4-Dihydroxy-2-naphthoyl-CoA + H2O  (cytosol)
   Genes: BTF1_RS22440

18. 1,4-dihydroxy-2-naphthoyl-CoA hydrolase
   1,4-Dihydroxy-2-naphthoyl-CoA + H2O -> CoA + 1,4-Dihydroxy-2-naphthoate + H+  (cytosol)
   Genes: 1217737.3.4646.peg

19. 1,4-dihydroxy-2-naphthoate octaprenyltransferase
   1,4-Dihydroxy-2-naphthoate + all-trans-Octaprenyl diphosphate -> 2-Demethylmenaquinone 8 + CO2 + H+ + Diphosphate  (cytosol)
   Genes: 1217737.3.4608.peg

20. S-adenosylmethione:2-demthylmenaquinone methyltransferase (menaquinone 8)
   2-Demethylmenaquinone 8 + S-Adenosyl-L-methionine -> S-Adenosyl-L-homocysteine + H+ + Menaquinone 8  (cytosol)
   Genes: BTF1_RS00880 or BTF1_RS13905 or BTF1_RS13910

21. naphthoate synthase, EC 4.1.3.36
   O-Succinylbenzoyl-CoA -> CoA + 1,4-Dihydroxy-2-naphthoate  (cytosol)
   Genes: 1217737.3.4604.peg
   MetaNetX MNXR3857

Subsystem: Ubiquinone and other terpenoid-quinone biosynthesis